One subsystem of SRR9219891.asm1 (Gibbons-Lab/2021_microbiome_course_data), a genome-scale metabolic model of an organism or community that the file does not name: 5 reactions and 9 genes.
The model file names no subsystems; reactions are grouped by the subsystem or pathway that their identifiers have in BiGG, VMH, KEGG or MetaCyc, so a group may be only a fragment of its pathway.

1. Aldehyde dehydrogenase  formaldehyde  NAD, EC 1.2.1.46
   Formaldehyde + H2O + NAD+ => Formate + 2 H+ + NADH  (cytosol)
   Genes: k141_111_276 or k141_22_160 or k141_22_172

2. CYTBD2
   2 H+ [cytosol] + Menaquinol 8 [cytosol] + 0.5 O2 [cytosol] => H2O [cytosol] + 2 H+ [extracellular space] + Menaquinone 8 [cytosol]
   Genes: k141_40_512 and k141_40_649 and k141_52_10

3. Formyl coa hydrolase, EC 3.1.2.10
   Formyl-CoA(4-) + H2O => CoA + Formate + H+  (cytosol)
   Genes: k141_22_51

4. CMCBTFL
   Carboxymycobactin T (R=8 carbon, final carbon is carboxyl group) [cytosol] + Iron (Fe3+) [extracellular space] => Iron(III) chelated carboxymycobactin T (R=8 carbon, final carbon is carboxyl group) [cytosol]
   Genes: k141_64_37 and k141_64_38

5. CMCBTFU
   Iron(III) chelated carboxymycobactin T (R=8 carbon, final carbon is carboxyl group) => Carboxymycobactin T (R=8 carbon, final carbon is carboxyl group) + Iron (Fe3+) + H+  (cytosol)
   Genes: k141_64_37 and k141_64_38

Subsystem: Redox Metabolism